AGORA 1.03 Porphyromonas uenonis 60-3: Vitamin B2 metabolism
Organism: Porphyromonas uenonis 60-3
13 reactions and 13 genes.

reaction | equation | compartment | EC | gene rule | PMID
DB4PS: 3,4-Dihydroxy-2-butanone-4-phosphate synthase | D-ribulose 5-phosphate(2-) → 3,4-dihydroxy-2-butanone 4-phosphate + Formate + H+ | cytosol | 4.1.99.12 | 596327.3.peg.567 or 596327.3.peg.604 | -
RBFSa: riboflavin synthase | 4-(1-D-Ribitylamino)-5-aminouracil + 3,4-dihydroxy-2-butanone 4-phosphate → 6,7-Dimethyl-8-(1-D-ribityl)lumazine + 2 H2O + phosphate | cytosol | 2.5.1.78, 2.5.1.9 | 596327.3.peg.997 | -
RBFSb: riboflavin synthase | 2 6,7-Dimethyl-8-(1-D-ribityl)lumazine → 4-(1-D-Ribitylamino)-5-aminouracil + Riboflavin | cytosol | 2.5.1.9 | 596327.3.peg.1510 | -
FLVRx: flavin reductase (NAD) | H+ + NADH + Riboflavin → NAD+ + Reduced riboflavin | cytosol | 1.5.1.36, 1.5.1.41 | g.2611.peg.1141 | -
RBFK: Riboflavin Kinase | ATP + Riboflavin → ADP + FMN + H+ | cytosol | 2.7.1.26 | 596327.3.peg.677 | -
FMNAT: FMN Adenylyltransferase | ATP + FMN + H+ → FAD + Diphosphate | cytosol | 2.7.7.2 | 596327.3.peg.677 | -
GTPCII: GTP cyclohydrolase II | GTP + 3 H2O → 2,5-Diamino-6-hydroxy-4-(5-phosphoribosylamino)-pyrimidine + Formate + 2 H+ + Diphosphate | cytosol | - | g.2611.peg.1578 | -
DHPPDA: diaminohydroxyphosphoribosylaminopyrimidine deaminase | 2,5-Diamino-6-hydroxy-4-(5-phosphoribosylamino)-pyrimidine + H2O + H+ → 5-Amino-6-(5-phosphoribosylamino)uracil + Ammonium | cytosol | - | (g.2611.peg.378) and (g.2611.peg.378) | -
APRAUR: 5-amino-6-(5-phosphoribosylamino)uracil reductase | 5-Amino-6-(5-phosphoribosylamino)uracil + H+ + NADPH → 5-Amino-6-(5-phosphoribitylamino)uracil + NADP+ | cytosol | 1.1.1.193 | 596327.3.peg.201 | -
GTPCII2: GTP cyclohydrolase II (25drapp) | GTP + 3 H2O → 2,5-Diamino-6-(ribosylamino)-4-(3H)-pyrimidinone 5-phosphate + Formate + 2 H+ + Diphosphate | cytosol | 3.5.4.25 | 596327.3.peg.567 | -
DHPPDA2: diaminohydroxyphosphoribosylaminopryrimidine deaminase (25drapp) | 2,5-Diamino-6-(ribosylamino)-4-(3H)-pyrimidinone 5-phosphate + H2O + H+ → 5-Amino-6-(5-phosphoribosylamino)uracil + Ammonium | cytosol | 3.5.4.26 | 596327.3.peg.201 | -
GTPDPK: GTP diphosphokinase | ATP + GTP → AMP + Guanosine 3-diphosphate 5-triphosphate + H+ | cytosol | 2.7.6.5 | ((g.2611.peg.691)) or ((g.2611.peg.1729)) | -
NTD5_a: 5-Nucleotidase (dTMP) | H2O + NMN → phosphate + N-Ribosylnicotinamide | cytosol | 3.1.3.35, 3.1.3.5, 3.1.3.89 | g.2611.peg.838 or g.2611.peg.1686 | -